bin_003 (David-Lee86/min-com-choc): L-phenylalanine biosynthesis II
Organism: an organism or community that the file does not name
4 reactions and 4 genes.

1. Chorismate pyruvatemutase (CHORISMATEMUT-RXN)
   chorismate -> prephenate  (cytosol)
   Genes: (bin_003_contig6_315830_316951_+) or (bin_003_contig6_316984_318147_-) or (bin_003_contig12_133335_133646_-)

2. L-arogenate:2-oxoglutarate aminotransferase (PREPHENATE-TRANSAMINE-RXN)
   L-arogenate + 2-oxoglutarate <-> prephenate + L-glutamate  (cytosol)

3. L-Aspartate:2-oxoglutarate aminotransferase (PREPHENATE-ASP-TRANSAMINE-RXN)
   L-arogenate + oxaloacetate <-> prephenate + L-aspartate  (cytosol)

4. L-Arogenate hydro-lyase (decarboxylating) (CARBOXYCYCLOHEXADIENYL-DEHYDRATASE-RXN)
   H+ + L-arogenate -> CO2 + H2O + L-phenylalanine  (cytosol)
   Genes: bin_003_contig13_207437_208201_+

Genes: bin_003_contig6_315830_316951_+, bin_003_contig6_316984_318147_-, bin_003_contig12_133335_133646_-, bin_003_contig13_207437_208201_+